model_modified (SysBioChalmers/EnzymeConstrained_humanModels): Formation and hydrolysis of cholesterol esters
Organism: Homo sapiens
126 reactions and 2 genes.

reaction | equation | compartment | EC | gene rule | PMID
HMR_3537 | cholesterol-ester pool -> 0.0001 cholesterol-ester-10,13,16,19-docosa + 0.0001 cholesterol-ester-10,13,16-docosa + 0.0001 cholesterol-ester-10-hepta + 0.0001 cholesterol-ester-11,14,17-eico + 0.0001 cholesterol-ester-11,14-eicosa + 0.0001 cholesterol-ester-11-docose + 0.0001 cholesterol-ester-11-eico + 0.0001 cholesterol-ester-12,15,18,21-tetracosa + 0.0001 cholesterol-ester-13,16,19-doco + 0.0001 cholesterol-ester-13,16-docosa + 0.0001 cholesterol-ester-13-docose + 0.0001 cholesterol-ester-13-eicose + 0.0001 cholesterol-ester-13-octade + 0.0001 cholesterol-ester-15-tetra + 0.0041 cholesterol-ester-4,7,10,13,16,19-doco + 0.0001 cholesterol-ester-4,7,10,13,16-docosa + 0.0071 cholesterol-ester-5,8,11,14,17-eico + 0.0001 cholesterol-ester-5,8,11-eico + 0.0001 cholesterol-ester-5-tetra + 0.0001 cholesterol-ester-6,9,12,15,18,21-tetra + 0.0001 cholesterol-ester-6,9,12,15,18-tetraco + 0.0001 cholesterol-ester-6,9,12,15-octa + 0.0001 cholesterol-ester-6,9-octa + 0.0001 cholesterol-ester-7,10,13,16,19-docosa + 0.0001 cholesterol-ester-7,10,13,16-docosa + 0.0406 cholesterol-ester-7-hexa + 0.0001 cholesterol-ester-7-octade + 0.0001 cholesterol-ester-7-tetrade + 0.0001 cholesterol-ester-8,11,14,17-eico + 0.0001 cholesterol-ester-8,11-eico + 0.0001 cholesterol-ester-9,12,15,18,21-tetra + 0.0001 cholesterol-ester-9,12,15,18-tetraco + 0.0001 cholesterol-ester-9-eicose + 0.0001 cholesterol-ester-9-heptade + 0.0001 cholesterol-ester-9-octa + 0.0001 cholesterol-ester-9-tetrade + 0.0518 cholesterol-ester-arach + 0.0001 cholesterol-ester-cis-vac + 0.005 cholesterol-ester-dihomo-gamma + 0.0001 cholesterol-ester-docosa + 0.0001 cholesterol-ester-eico + 0.0001 cholesterol-ester-gamma-lin + 0.0001 cholesterol-ester-heneico + 0.0001 cholesterol-ester-hepta + 0.0001 cholesterol-ester-hexacosa + 0.0001 cholesterol-ester-hexecose + 0.0001 cholesterol-ester-laur + 0.5254 cholesterol-ester-lin + 0.0061 cholesterol-ester-linolen + 0.0081 cholesterol-ester-myrist + 0.0001 cholesterol-ester-nanode + 0.1958 cholesterol-ester-ol + 0.138 cholesterol-ester-palm + 0.0001 cholesterol-ester-palmn + 0.0001 cholesterol-ester-penta + 0.0132 cholesterol-ester-stea + 0.0001 cholesterol-ester-tetraco + 0.0001 cholesterol-ester-trico + 0.0001 cholesterol-ester-tridec | lysosome | - | - | -
HMR_3581 | cholesterol-ester-4,7,10,13,16,19-doco + H2O -> cholesterol + DHA + H+ | lysosome | 3.1.1.13 | LIPA | -
HMR_3577 | cholesterol-ester-5,8,11,14,17-eico + H2O -> cholesterol + EPA + H+ | lysosome | 3.1.1.13 | LIPA | -
HMR_3546 | cholesterol-ester-7-hexa + H2O -> 7-palmitoleic acid + cholesterol + H+ | lysosome | 3.1.1.13 | LIPA | -
HMR_3589 | cholesterol-ester-arach + H2O -> arachidonate + cholesterol + H+ | lysosome | 3.1.1.13 | LIPA | 11230747, 8112342
HMR_3588 | cholesterol-ester-dihomo-gamma + H2O -> cholesterol + dihomo-gamma-linolenate + H+ | lysosome | 3.1.1.13 | LIPA | -
HMR_3586 | cholesterol-ester-lin + H2O -> cholesterol + H+ + linoleate | lysosome | 3.1.1.13 | LIPA | 11230747, 8112342
HMR_3574 | cholesterol-ester-linolen + H2O -> cholesterol + H+ + linolenate | lysosome | 3.1.1.13 | LIPA | -
HMR_3540 | cholesterol-ester-myrist + H2O -> cholesterol + H+ + myristic acid | lysosome | 3.1.1.13 | LIPA | -
HMR_3552 | cholesterol-ester-ol + H2O -> cholesterol + H+ + oleate | lysosome | 3.1.1.13 | LIPA | 11230747, 8112342
HMR_3545 | cholesterol-ester-palm + H2O -> cholesterol + H+ + palmitate | lysosome | 3.1.1.13 | LIPA | 11230747, 8112342
HMR_3551 | cholesterol-ester-stea + H2O -> cholesterol + H+ + stearate | lysosome | 3.1.1.13 | LIPA | 11230747, 8112342
HMR_3625: Acyl Coenzyme A:Cholesterol O-Acyltransferase | cholesterol + lauroyl-CoA -> cholesterol-ester-laur + CoA | endoplasmic reticulum | 2.3.1.26 | SOAT1 | -
HMR_3684: Steryl-Ester Acylhydrolase | cholesterol-ester-laur + H2O -> cholesterol + H+ + lauric acid | endoplasmic reticulum | 3.1.1.13 | LIPA | -
HMR_3626: Acyl Coenzyme A:Cholesterol O-Acyltransferase | cholesterol + tridecanoyl-CoA -> cholesterol-ester-tridec + CoA | endoplasmic reticulum | 2.3.1.26 | SOAT1 | -
HMR_3685: Steryl-Ester Acylhydrolase | cholesterol-ester-tridec + H2O -> cholesterol + H+ + tridecylic acid | endoplasmic reticulum | 3.1.1.13 | LIPA | -
HMR_3627: Acyl Coenzyme A:Cholesterol O-Acyltransferase | cholesterol + myristoyl-CoA -> cholesterol-ester-myrist + CoA | endoplasmic reticulum | 2.3.1.26 | SOAT1 | -
HMR_3686: Steryl-Ester Acylhydrolase | cholesterol-ester-myrist + H2O -> cholesterol + H+ + myristic acid | endoplasmic reticulum | 3.1.1.13 | LIPA | -
HMR_3628: Acyl Coenzyme A:Cholesterol O-Acyltransferase | (9E)-tetradecenoyl-CoA + cholesterol -> cholesterol-ester-9-tetrade + CoA | endoplasmic reticulum | 2.3.1.26 | SOAT1 | -
HMR_3687: Steryl-Ester Acylhydrolase | cholesterol-ester-9-tetrade + H2O -> (9E)-tetradecenoic acid + cholesterol + H+ | endoplasmic reticulum | 3.1.1.13 | LIPA | -
HMR_3629: Acyl Coenzyme A:Cholesterol O-Acyltransferase | (7Z)-tetradecenoyl-CoA + cholesterol -> cholesterol-ester-7-tetrade + CoA | endoplasmic reticulum | 2.3.1.26 | SOAT1 | -
HMR_3688: Steryl-Ester Acylhydrolase | cholesterol-ester-7-tetrade + H2O -> (7Z)-tetradecenoic acid + cholesterol + H+ | endoplasmic reticulum | 3.1.1.13 | LIPA | -
HMR_3630: Acyl Coenzyme A:Cholesterol O-Acyltransferase | 5-tetradecenoyl-CoA + cholesterol -> cholesterol-ester-5-tetra + CoA | endoplasmic reticulum | 2.3.1.26 | SOAT1 | -
HMR_3689: Steryl-Ester Acylhydrolase | cholesterol-ester-5-tetra + H2O -> cholesterol + H+ + physeteric acid | endoplasmic reticulum | 3.1.1.13 | LIPA | -
HMR_3631: Acyl Coenzyme A:Cholesterol O-Acyltransferase | cholesterol + pentadecanoyl-CoA -> cholesterol-ester-penta + CoA | endoplasmic reticulum | 2.3.1.26 | SOAT1 | -
HMR_3690: Steryl-Ester Acylhydrolase | cholesterol-ester-penta + H2O -> cholesterol + H+ + pentadecylic acid | endoplasmic reticulum | 3.1.1.13 | LIPA | -
HMR_3632 | cholesterol + palmitoyl-CoA -> cholesterol-ester-palm + CoA | endoplasmic reticulum | 2.3.1.26 | SOAT1 | 2760547, 7822296, 9242919
HMR_3691 | cholesterol-ester-palm + H2O -> cholesterol + H+ + palmitate | endoplasmic reticulum | 3.1.1.13 | LIPA | 11230747, 8112342
HMR_3633: Acyl Coenzyme A:Cholesterol O-Acyltransferase | 7-hexadecenoyl-CoA + cholesterol -> cholesterol-ester-7-hexa + CoA | endoplasmic reticulum | 2.3.1.26 | SOAT1 | -
HMR_3692: Steryl-Ester Acylhydrolase | cholesterol-ester-7-hexa + H2O -> 7-palmitoleic acid + cholesterol + H+ | endoplasmic reticulum | 3.1.1.13 | LIPA | -
HMR_3634 | cholesterol + palmitoleoyl-CoA -> cholesterol-ester-palmn + CoA | endoplasmic reticulum | 2.3.1.26 | SOAT1 | 2760547, 7822296, 9242919
HMR_3693 | cholesterol-ester-palmn + H2O -> cholesterol + palmitolate | endoplasmic reticulum | 3.1.1.13 | LIPA | 11230747, 8112342
HMR_3635: Acyl Coenzyme A:Cholesterol O-Acyltransferase | cholesterol + heptadecanoyl-CoA -> cholesterol-ester-hepta + CoA | endoplasmic reticulum | 2.3.1.26 | SOAT1 | -
HMR_3694: Steryl-Ester Acylhydrolase | cholesterol-ester-hepta + H2O -> cholesterol + H+ + margaric acid | endoplasmic reticulum | 3.1.1.13 | LIPA | -
HMR_3636: Acyl Coenzyme A:Cholesterol O-Acyltransferase | (10Z)-heptadecenoyl-CoA + cholesterol -> cholesterol-ester-10-hepta + CoA | endoplasmic reticulum | 2.3.1.26 | SOAT1 | -
HMR_3695: Steryl-Ester Acylhydrolase | cholesterol-ester-10-hepta + H2O -> (10Z)-heptadecenoic acid + cholesterol + H+ | endoplasmic reticulum | 3.1.1.13 | LIPA | -
HMR_3637: Acyl Coenzyme A:Cholesterol O-Acyltransferase | 9-heptadecenoyl-CoA + cholesterol -> cholesterol-ester-9-heptade + CoA | endoplasmic reticulum | 2.3.1.26 | SOAT1 | -
HMR_3696: Steryl-Ester Acylhydrolase | cholesterol-ester-9-heptade + H2O -> 9-heptadecylenic acid + cholesterol + H+ | endoplasmic reticulum | 3.1.1.13 | LIPA | -
HMR_3638 | cholesterol + stearoyl-CoA -> cholesterol-ester-stea + CoA | endoplasmic reticulum | 2.3.1.26 | SOAT1 | 2760547, 7822296, 9242919
HMR_3697 | cholesterol-ester-stea + H2O -> cholesterol + H+ + stearate | endoplasmic reticulum | 3.1.1.13 | LIPA | 11230747, 8112342
HMR_3639: Acyl Coenzyme A:Cholesterol O-Acyltransferase | (13Z)-octadecenoyl-CoA + cholesterol -> cholesterol-ester-13-octade + CoA | endoplasmic reticulum | 2.3.1.26 | SOAT1 | -
HMR_3698: Steryl-Ester Acylhydrolase | cholesterol-ester-13-octade + H2O -> (13Z)-octadecenoic acid + cholesterol + H+ | endoplasmic reticulum | 3.1.1.13 | LIPA | -
HMR_3640: Acyl Coenzyme A:Cholesterol O-Acyltransferase | cholesterol + cis-vaccenoyl-CoA -> cholesterol-ester-cis-vac + CoA | endoplasmic reticulum | 2.3.1.26 | SOAT1 | -
HMR_3699: Steryl-Ester Acylhydrolase | cholesterol-ester-cis-vac + H2O -> cholesterol + cis-vaccenic acid + H+ | endoplasmic reticulum | 3.1.1.13 | LIPA | -
HMR_3641 | cholesterol + oleoyl-CoA -> cholesterol-ester-ol + CoA | endoplasmic reticulum | 2.3.1.26 | SOAT1 | 2760547, 7822296, 9242919
HMR_3700 | cholesterol-ester-ol + H2O -> cholesterol + H+ + oleate | endoplasmic reticulum | 3.1.1.13 | LIPA | 11230747, 8112342
HMR_3642: Acyl Coenzyme A:Cholesterol O-Acyltransferase | (9E)-octadecenoyl-CoA + cholesterol -> cholesterol-ester-9-octa + CoA | endoplasmic reticulum | 2.3.1.26 | SOAT1 | -
HMR_3701: Steryl-Ester Acylhydrolase | cholesterol-ester-9-octa + H2O -> cholesterol + elaidate + H+ | endoplasmic reticulum | 3.1.1.13 | LIPA | -
HMR_3643 | (7Z)-octadecenoyl-CoA + cholesterol -> cholesterol-ester-7-octade + CoA | endoplasmic reticulum | 2.3.1.26 | SOAT1 | -
HMR_3644: Acyl Coenzyme A:Cholesterol O-Acyltransferase | (6Z,9Z)-octadecadienoyl-CoA + cholesterol -> cholesterol-ester-6,9-octa + CoA | endoplasmic reticulum | 2.3.1.26 | SOAT1 | -
HMR_3703: Steryl-Ester Acylhydrolase | cholesterol-ester-6,9-octa + H2O -> (6Z,9Z)-octadecadienoic acid + cholesterol + H+ | endoplasmic reticulum | 3.1.1.13 | LIPA | -
HMR_3645: Acyl Coenzyme A:Cholesterol O-Acyltransferase | cholesterol + nonadecanoyl-CoA -> cholesterol-ester-nanode + CoA | endoplasmic reticulum | 2.3.1.26 | SOAT1 | -
HMR_3704: Steryl-Ester Acylhydrolase | cholesterol-ester-nanode + H2O -> cholesterol + H+ + nonadecylic acid | endoplasmic reticulum | 3.1.1.13 | LIPA | -
HMR_3646: Acyl Coenzyme A:Cholesterol O-Acyltransferase | cholesterol + eicosanoyl-CoA -> cholesterol-ester-eico + CoA | endoplasmic reticulum | 2.3.1.26 | SOAT1 | -
HMR_3705: Steryl-Ester Acylhydrolase | cholesterol-ester-eico + H2O -> cholesterol + eicosanoate + H+ | endoplasmic reticulum | 3.1.1.13 | LIPA | -
HMR_3647: Acyl Coenzyme A:Cholesterol O-Acyltransferase | (13Z)-eicosenoyl-CoA + cholesterol -> cholesterol-ester-13-eicose + CoA | endoplasmic reticulum | 2.3.1.26 | SOAT1 | -
HMR_3706: Steryl-Ester Acylhydrolase | cholesterol-ester-13-eicose + H2O -> (13Z)-eicosenoic acid + cholesterol + H+ | endoplasmic reticulum | 3.1.1.13 | LIPA | -
HMR_3648: Acyl Coenzyme A:Cholesterol O-Acyltransferase | (11Z)-eicosenoyl-CoA + cholesterol -> cholesterol-ester-11-eico + CoA | endoplasmic reticulum | 2.3.1.26 | SOAT1 | -
HMR_3707: Steryl-Ester Acylhydrolase | cholesterol-ester-11-eico + H2O -> cholesterol + cis-gondoic acid | endoplasmic reticulum | 3.1.1.13 | LIPA | -
HMR_3649: Acyl Coenzyme A:Cholesterol O-Acyltransferase | 9-eicosenoyl-CoA + cholesterol -> cholesterol-ester-9-eicose + CoA | endoplasmic reticulum | 2.3.1.26 | SOAT1 | -
HMR_3708: Steryl-Ester Acylhydrolase | cholesterol-ester-9-eicose + H2O -> 9-eicosenoic acid + cholesterol + H+ | endoplasmic reticulum | 3.1.1.13 | LIPA | -
HMR_3650: Acyl Coenzyme A:Cholesterol O-Acyltransferase | (8Z,11Z)-eicosadienoyl-CoA + cholesterol -> cholesterol-ester-8,11-eico + CoA | endoplasmic reticulum | 2.3.1.26 | SOAT1 | -
HMR_3709: Steryl-Ester Acylhydrolase | cholesterol-ester-8,11-eico + H2O -> 8,11-eicosadienoic acid + cholesterol + H+ | endoplasmic reticulum | 3.1.1.13 | LIPA | -
HMR_3651: Acyl Coenzyme A:Cholesterol O-Acyltransferase | (5Z,8Z,11Z)-eicosatrienoyl-CoA + cholesterol -> cholesterol-ester-5,8,11-eico + CoA | endoplasmic reticulum | 2.3.1.26 | SOAT1 | -
HMR_3710: Steryl-Ester Acylhydrolase | cholesterol-ester-5,8,11-eico + H2O -> cholesterol + mead acid | endoplasmic reticulum | 3.1.1.13 | LIPA | -
HMR_3652: Acyl Coenzyme A:Cholesterol O-Acyltransferase | cholesterol + heneicosanoyl-CoA -> cholesterol-ester-heneico + CoA | endoplasmic reticulum | 2.3.1.26 | SOAT1 | -
HMR_3711: Steryl-Ester Acylhydrolase | cholesterol-ester-heneico + H2O -> cholesterol + H+ + henicosanoic acid | endoplasmic reticulum | 3.1.1.13 | LIPA | -
HMR_3653: Acyl Coenzyme A:Cholesterol O-Acyltransferase | cholesterol + docosanoyl-CoA -> cholesterol-ester-docosa + CoA | endoplasmic reticulum | 2.3.1.26 | SOAT1 | -
HMR_3712: Steryl-Ester Acylhydrolase | cholesterol-ester-docosa + H2O -> behenic acid + cholesterol + H+ | endoplasmic reticulum | 3.1.1.13 | LIPA | -
HMR_3654: Acyl Coenzyme A:Cholesterol O-Acyltransferase | (13Z)-docosenoyl-CoA + cholesterol -> cholesterol-ester-13-docose + CoA | endoplasmic reticulum | 2.3.1.26 | SOAT1 | -
HMR_3713: Steryl-Ester Acylhydrolase | cholesterol-ester-13-docose + H2O -> cholesterol + cis-erucic acid + H+ | endoplasmic reticulum | 3.1.1.13 | LIPA | -
HMR_3655: Acyl Coenzyme A:Cholesterol O-Acyltransferase | (11Z)-docosenoyl-CoA + cholesterol -> cholesterol-ester-11-docose + CoA | endoplasmic reticulum | 2.3.1.26 | SOAT1 | -
HMR_3714: Steryl-Ester Acylhydrolase | cholesterol-ester-11-docose + H2O -> cholesterol + cis-cetoleic acid + H+ | endoplasmic reticulum | 3.1.1.13 | LIPA | -
HMR_3656: Acyl Coenzyme A:Cholesterol O-Acyltransferase | cholesterol + tricosanoyl-CoA -> cholesterol-ester-trico + CoA | endoplasmic reticulum | 2.3.1.26 | SOAT1 | -
HMR_3715: Steryl-Ester Acylhydrolase | cholesterol-ester-trico + H2O -> cholesterol + H+ + tricosanoic acid | endoplasmic reticulum | 3.1.1.13 | LIPA | -
HMR_3657: Acyl Coenzyme A:Cholesterol O-Acyltransferase | cholesterol + tetracosanoyl-CoA -> cholesterol-ester-tetraco + CoA | endoplasmic reticulum | 2.3.1.26 | SOAT1 | -
HMR_3716: Steryl-Ester Acylhydrolase | cholesterol-ester-tetraco + H2O -> cholesterol + H+ + lignocerate | endoplasmic reticulum | 3.1.1.13 | LIPA | -
HMR_3658: Acyl Coenzyme A:Cholesterol O-Acyltransferase | (15Z)-tetracosenoyl-CoA + cholesterol -> cholesterol-ester-15-tetra + CoA | endoplasmic reticulum | 2.3.1.26 | SOAT1 | -
HMR_3717: Steryl-Ester Acylhydrolase | cholesterol-ester-15-tetra + H2O -> cholesterol + H+ + nervonic acid | endoplasmic reticulum | 3.1.1.13 | LIPA | -
HMR_3659: Acyl Coenzyme A:Cholesterol O-Acyltransferase | cholesterol + hexacosanoyl-CoA -> cholesterol-ester-hexacosa + CoA | endoplasmic reticulum | 2.3.1.26 | SOAT1 | -
HMR_3718: Steryl-Ester Acylhydrolase | cholesterol-ester-hexacosa + H2O -> cerotic acid + cholesterol + H+ | endoplasmic reticulum | 3.1.1.13 | LIPA | -
HMR_3660: Acyl Coenzyme A:Cholesterol O-Acyltransferase | cholesterol + hexacosenoyl-CoA -> cholesterol-ester-hexecose + CoA | endoplasmic reticulum | 2.3.1.26 | SOAT1 | -
HMR_3719: Steryl-Ester Acylhydrolase | cholesterol-ester-hexecose + H2O -> cholesterol + H+ + ximenic acid | endoplasmic reticulum | 3.1.1.13 | LIPA | -
HMR_3661 | cholesterol + linolenoyl-CoA -> cholesterol-ester-linolen + CoA | endoplasmic reticulum | 2.3.1.26 | SOAT1 | 2760547, 7822296, 9242919
HMR_3720 | cholesterol-ester-linolen + H2O -> cholesterol + H+ + linolenate | endoplasmic reticulum | 3.1.1.13 | LIPA | 11230747, 8112342
HMR_3662: Acyl Coenzyme A:Cholesterol O-Acyltransferase | (6Z,9Z,12Z,15Z)-octadecatetraenoyl-CoA + cholesterol -> cholesterol-ester-6,9,12,15-octa + CoA | endoplasmic reticulum | 2.3.1.26 | SOAT1 | -
HMR_3721: Steryl-Ester Acylhydrolase | cholesterol-ester-6,9,12,15-octa + H2O -> cholesterol + H+ + stearidonic acid | endoplasmic reticulum | 3.1.1.13 | LIPA | -
HMR_3663: Acyl Coenzyme A:Cholesterol O-Acyltransferase | (8Z,11Z,14Z,17Z)-eicosatetraenoyl-CoA + cholesterol -> cholesterol-ester-8,11,14,17-eico + CoA | endoplasmic reticulum | 2.3.1.26 | SOAT1 | -
HMR_3722: Steryl-Ester Acylhydrolase | cholesterol-ester-8,11,14,17-eico + H2O -> cholesterol + H+ + omega-3-arachidonic acid | endoplasmic reticulum | 3.1.1.13 | LIPA | -
HMR_3664: Acyl Coenzyme A:Cholesterol O-Acyltransferase | (5Z,8Z,11Z,14Z,17Z)-eicosapentaenoyl-CoA + cholesterol -> cholesterol-ester-5,8,11,14,17-eico + CoA | endoplasmic reticulum | 2.3.1.26 | SOAT1 | -
HMR_3723: Steryl-Ester Acylhydrolase | cholesterol-ester-5,8,11,14,17-eico + H2O -> cholesterol + EPA + H+ | endoplasmic reticulum | 3.1.1.13 | LIPA | -
HMR_3665: Acyl Coenzyme A:Cholesterol O-Acyltransferase | (7Z,10Z,13Z,16Z,19Z)-docosapentaenoyl-CoA + cholesterol -> cholesterol-ester-7,10,13,16,19-docosa + CoA | endoplasmic reticulum | 2.3.1.26 | SOAT1 | -
HMR_3724: Steryl-Ester Acylhydrolase | cholesterol-ester-7,10,13,16,19-docosa + H2O -> cholesterol + DPA + H+ | endoplasmic reticulum | 3.1.1.13 | LIPA | -
HMR_3666: Acyl Coenzyme A:Cholesterol O-Acyltransferase | (9Z,12Z,15Z,18Z,21Z)-tetracosapentaenoyl-CoA + cholesterol -> cholesterol-ester-9,12,15,18,21-tetra + CoA | endoplasmic reticulum | 2.3.1.26 | SOAT1 | -
HMR_3725: Steryl-Ester Acylhydrolase | cholesterol-ester-9,12,15,18,21-tetra + H2O -> (9Z,12Z,15Z,18Z,21Z)-TPA + cholesterol + H+ | endoplasmic reticulum | 3.1.1.13 | LIPA | -
HMR_3667: Acyl Coenzyme A:Cholesterol O-Acyltransferase | (6Z,9Z,12Z,15Z,18Z,21Z)-tetracosahexaenoyl-CoA + cholesterol -> cholesterol-ester-6,9,12,15,18,21-tetra + CoA | endoplasmic reticulum | 2.3.1.26 | SOAT1 | -
HMR_3726: Steryl-Ester Acylhydrolase | cholesterol-ester-6,9,12,15,18,21-tetra + H2O -> (6Z,9Z,12Z,15Z,18Z,21Z)-THA + cholesterol + H+ | endoplasmic reticulum | 3.1.1.13 | LIPA | -
HMR_3668: Acyl Coenzyme A:Cholesterol O-Acyltransferase | (4Z,7Z,10Z,13Z,16Z,19Z)-docosahexaenoyl-CoA + cholesterol -> cholesterol-ester-4,7,10,13,16,19-doco + CoA | endoplasmic reticulum | 2.3.1.26 | SOAT1 | -
HMR_3727: Steryl-Ester Acylhydrolase | cholesterol-ester-4,7,10,13,16,19-doco + H2O -> cholesterol + DHA + H+ | endoplasmic reticulum | 3.1.1.13 | LIPA | -
HMR_3669: Acyl Coenzyme A:Cholesterol O-Acyltransferase | (11Z,14Z,17Z)-eicosatrienoyl-CoA + cholesterol -> cholesterol-ester-11,14,17-eico + CoA | endoplasmic reticulum | 2.3.1.26 | SOAT1 | -
HMR_3728: Steryl-Ester Acylhydrolase | cholesterol-ester-11,14,17-eico + H2O -> (11Z,14Z,17Z)-eicosatrienoic acid + cholesterol + H+ | endoplasmic reticulum | 3.1.1.13 | LIPA | -
HMR_3670: Acyl Coenzyme A:Cholesterol O-Acyltransferase | 13,16,19-docosatrienoyl-CoA + cholesterol -> cholesterol-ester-13,16,19-doco + CoA | endoplasmic reticulum | 2.3.1.26 | SOAT1 | -
HMR_3729: Steryl-Ester Acylhydrolase | cholesterol-ester-13,16,19-doco + H2O -> 13,16,19-docosatrienoic acid + cholesterol + H+ | endoplasmic reticulum | 3.1.1.13 | LIPA | -
HMR_3671 | 10,13,16,19-docosatetraenoyl-CoA + cholesterol -> cholesterol-ester-10,13,16,19-docosa + CoA | endoplasmic reticulum | 2.3.1.26 | SOAT1 | -
HMR_3672 | 12,15,18,21-tetracosatetraenoyl-CoA + cholesterol -> cholesterol-ester-12,15,18,21-tetracosa + CoA | endoplasmic reticulum | 2.3.1.26 | SOAT1 | -
HMR_3673 | cholesterol + linoleoyl-CoA -> cholesterol-ester-lin + CoA | endoplasmic reticulum | 2.3.1.26 | SOAT1 | 2760547, 7822296, 9242919
HMR_3732 | cholesterol-ester-lin + H2O -> cholesterol + H+ + linoleate | endoplasmic reticulum | 3.1.1.13 | LIPA | 11230747, 8112342
HMR_3674 | cholesterol + gamma-linolenoyl-CoA -> cholesterol-ester-gamma-lin + CoA | endoplasmic reticulum | 2.3.1.26 | SOAT1 | 2760547, 7822296, 9242919
HMR_3733 | cholesterol-ester-gamma-lin + H2O -> cholesterol + gamma-linolenate + H+ | endoplasmic reticulum | 3.1.1.13 | LIPA | 11230747, 8112342
HMR_3675: Acyl Coenzyme A:Cholesterol O-Acyltransferase | cholesterol + dihomo-gamma-linolenoyl-CoA -> cholesterol-ester-dihomo-gamma + CoA | endoplasmic reticulum | 2.3.1.26 | SOAT1 | -
HMR_3734: Steryl-Ester Acylhydrolase | cholesterol-ester-dihomo-gamma + H2O -> cholesterol + dihomo-gamma-linolenate + H+ | endoplasmic reticulum | 3.1.1.13 | LIPA | -
HMR_3676 | arachidonyl-CoA + cholesterol -> cholesterol-ester-arach + CoA | endoplasmic reticulum | 2.3.1.26 | SOAT1 | 2760547, 7822296, 9242919
HMR_3735 | cholesterol-ester-arach + H2O -> arachidonate + cholesterol + H+ | endoplasmic reticulum | 3.1.1.13 | LIPA | 11230747, 8112342
HMR_3677: Acyl Coenzyme A:Cholesterol O-Acyltransferase | (7Z,10Z,13Z,16Z)-docosatetraenoyl-CoA + cholesterol -> cholesterol-ester-7,10,13,16-docosa + CoA | endoplasmic reticulum | 2.3.1.26 | SOAT1 | -
HMR_3736: Steryl-Ester Acylhydrolase | cholesterol-ester-7,10,13,16-docosa + H2O -> adrenic acid + cholesterol + H+ | endoplasmic reticulum | 3.1.1.13 | LIPA | -
HMR_3678: Acyl Coenzyme A:Cholesterol O-Acyltransferase | (9Z,12Z,15Z,18Z)-tetracosatetraenoyl-CoA + cholesterol -> cholesterol-ester-9,12,15,18-tetraco + CoA | endoplasmic reticulum | 2.3.1.26 | SOAT1 | -
HMR_3737: Steryl-Ester Acylhydrolase | cholesterol-ester-9,12,15,18-tetraco + H2O -> (9Z,12Z,15Z,18Z)-TTA + cholesterol + H+ | endoplasmic reticulum | 3.1.1.13 | LIPA | -
HMR_3679: Acyl Coenzyme A:Cholesterol O-Acyltransferase | (6Z,9Z,12Z,15Z,18Z)-tetracosapentaenoyl-CoA + cholesterol -> cholesterol-ester-6,9,12,15,18-tetraco + CoA | endoplasmic reticulum | 2.3.1.26 | SOAT1 | -
HMR_3738: Steryl-Ester Acylhydrolase | cholesterol-ester-6,9,12,15,18-tetraco + H2O -> (6Z,9Z,12Z,15Z,18Z)-TPA + cholesterol + H+ | endoplasmic reticulum | 3.1.1.13 | LIPA | -
HMR_3680: Acyl Coenzyme A:Cholesterol O-Acyltransferase | (4Z,7Z,10Z,13Z,16Z)-docosapentaenoyl-CoA + cholesterol -> cholesterol-ester-4,7,10,13,16-docosa + CoA | endoplasmic reticulum | 2.3.1.26 | SOAT1 | -
HMR_3739: Steryl-Ester Acylhydrolase | cholesterol-ester-4,7,10,13,16-docosa + H2O -> (4Z,7Z,10Z,13Z,16Z)-DPA + cholesterol + H+ | endoplasmic reticulum | 3.1.1.13 | LIPA | -
HMR_3681: Acyl Coenzyme A:Cholesterol O-Acyltransferase | (11Z,14Z)-eicosadienoyl-CoA + cholesterol -> cholesterol-ester-11,14-eicosa + CoA | endoplasmic reticulum | 2.3.1.26 | SOAT1 | -
HMR_3740: Steryl-Ester Acylhydrolase | cholesterol-ester-11,14-eicosa + H2O -> (11Z,14Z)-eicosadienoic acid + cholesterol + H+ | endoplasmic reticulum | 3.1.1.13 | LIPA | -
HMR_3682: Acyl Coenzyme A:Cholesterol O-Acyltransferase | (13Z,16Z)-docosadienoyl-CoA + cholesterol -> cholesterol-ester-13,16-docosa + CoA | endoplasmic reticulum | 2.3.1.26 | SOAT1 | -
HMR_3741: Steryl-Ester Acylhydrolase | cholesterol-ester-13,16-docosa + H2O -> (13Z,16Z)-docosadienoic acid + cholesterol + H+ | endoplasmic reticulum | 3.1.1.13 | LIPA | -
HMR_3683 | 10,13,16-docosatrienoyl-CoA + cholesterol -> cholesterol-ester-10,13,16-docosa + CoA | endoplasmic reticulum | 2.3.1.26 | SOAT1 | -